One subsystem of KBase model GCF_001687565.2, a genome-scale metabolic model of Planococcus antarcticus DSM 14505: 53 reactions and 38 genes.
The model file names no subsystems; reactions are grouped by the subsystem or pathway that their identifiers have in BiGG, VMH, KEGG or MetaCyc, so a group may be only a fragment of its pathway.

1. ATP:AMP phosphotransferase, EC 2.7.4.3
   ATP + AMP + H+ <-> 2 ADP  (cytosol)
   Genes: BBH88_RS00805
   KEGG R00127

2. 1-(5-Phospho-D-ribosyl)-5-amino-4-imidazolecarboxylate carboxy-lyase, EC 4.1.1.21
   H+ + 5'-Phosphoribosyl-4-carboxy-5-aminoimidazole -> CO2 + AIR  (cytosol)
   Genes: (BBH88_RS04900 and BBH88_RS04895) or BBH88_RS04900 or BBH88_RS04895
   KEGG R04209

3. 2-(Formamido)-N1-(5-phosphoribosyl)acetamidine cyclo-ligase (ADP-forming), EC 6.3.3.1
   ATP + 5'-Phosphoribosylformylglycinamidine <-> ADP + Phosphate + H+ + AIR  (cytosol)
   Genes: BBH88_RS04935
   KEGG R04208

4. rxn04457
   5-Hydroxy-2-oxo-4-ureido-2,5-dihydro-1H-imidazole-5-carboxylate -> CO2 + (R)-Allantoin  (cytosol)
   KEGG R06605

5. 5-phosphoribosylamine:diphosphate phospho-alpha-D-ribosyltransferase (glutamate-amidating), EC 2.4.2.14
   H2O + L-Glutamine + PRPP -> PPi + L-Glutamate + H+ + 5-Phosphoribosylamine  (cytosol)
   Genes: BBH88_RS04930
   KEGG R01072

6. 5-Phospho-D-ribosylamine:glycine ligase (ADP-forming), EC 6.3.4.13
   ATP + Glycine + 5-Phosphoribosylamine -> ADP + Phosphate + H+ + GAR  (cytosol)
   Genes: BBH88_RS04950
   KEGG R04144

7. 10-Formyltetrahydrofolate:5'-phosphoribosylglycinamide formyltransferase, EC 2.1.2.2
   10-Formyltetrahydrofolate + GAR <-> H+ + Tetrahydrofolate + N-Formyl-GAR  (cytosol)
   Genes: BBH88_RS04940
   KEGG R04325

8. 10-Formyltetrahydrofolate:5'-phosphoribosyl-5-amino-4-imidazolecarboxamide formyltransferase, EC 2.1.2.3
   10-Formyltetrahydrofolate + AICAR <-> Tetrahydrofolate + FAICAR  (cytosol)
   Genes: BBH88_RS04945
   KEGG R04560

9. IMP 1,2-hydrolase (decyclizing), EC 2.1.2.3, 3.5.4.10
   H2O + IMP <-> FAICAR  (cytosol)
   Genes: BBH88_RS04945
   KEGG R01127

10. 5'-Phosphoribosylformylglycinamide:L-glutamine amido-ligase (ADP-forming), EC 6.3.5.3
   H2O + ATP + L-Glutamine + N-Formyl-GAR -> ADP + Phosphate + L-Glutamate + H+ + 5'-Phosphoribosylformylglycinamidine  (cytosol)
   Genes: BBH88_RS04920 and BBH88_RS04925 and BBH88_RS04915
   KEGG R04463

11. ATP:GDP phosphotransferase, EC 2.7.4.6
   ATP + GDP <-> ADP + GTP  (cytosol)
   Genes: BBH88_RS11225
   KEGG R00330

12. Adenosine 5'-monophosphate phosphohydrolase, EC 3.1.3.5
   H2O + AMP -> Phosphate + Adenosine  (cytosol)
   Genes: BBH88_RS14335 and BBH88_RS14340
   KEGG R00183

13. Adenosine ribohydrolase, EC 3.2.2.1, 3.2.2.7, 3.2.2.8
   H2O + Adenosine <-> D-Ribose + Adenine  (cytosol)
   Genes: BBH88_RS18110
   KEGG R01245

14. Xanthosine ribohydrolase, EC 3.2.2.1, 3.2.2.8
   H2O + Xanthosine <-> D-Ribose + XAN  (cytosol)
   Genes: BBH88_RS18110
   KEGG R02143

15. Inosine ribohydrolase, EC 3.2.2.1, 3.2.2.2, 3.2.2.8
   H2O + Inosine <-> D-Ribose + HYXN  (cytosol)
   Genes: BBH88_RS18110
   KEGG R01770

16. Guanosine ribohydrolase, EC 3.2.2.1, 3.2.2.8
   H2O + Guanosine <-> D-Ribose + Guanine  (cytosol)
   Genes: BBH88_RS18110
   KEGG R01677

17. guanosine:phosphate alpha-D-ribosyltransferase, EC 2.4.2.1, 2.4.2.15
   Phosphate + Guanosine <-> Guanine + Ribose 1-phosphate  (cytosol)
   Genes: BBH88_RS10600
   KEGG R02147

18. GMP:diphosphate 5-phospho-alpha-D-ribosyltransferase, EC 2.4.2.22, 2.4.2.7, 2.4.2.8
   PRPP + Guanine -> PPi + H+ + GMP  (cytosol)
   Genes: BBH88_RS00345
   KEGG R01229

19. inosine-5'-phosphate:NADP+ oxidoreductase (aminating), EC 1.6.6.8, 1.7.1.7
   NADPH + 2 H+ + GMP -> NADP + NH3 + IMP  (cytosol)
   Genes: BBH88_RS09605
   KEGG R01134

20. IMP:L-aspartate ligase (GDP-forming), EC 6.3.4.4
   GTP + L-Aspartate + IMP -> Phosphate + GDP + 2 H+ + Adenylosuccinate  (cytosol)
   Genes: BBH88_RS18285
   KEGG R01135

21. N6-(1,2-dicarboxyethyl)AMP AMP-lyase (fumarate-forming), EC 4.3.2.2
   Adenylosuccinate <-> AMP + Fumarate  (cytosol)
   Genes: BBH88_RS04905
   KEGG R01083

22. 1-(5'-Phosphoribosyl)-5-amino-4-(N-succinocarboxamide)-imidazole AMP-lyase, EC 4.3.2.2
   SAICAR <-> H+ + Fumarate + AICAR  (cytosol)
   Genes: BBH88_RS04905
   KEGG R04559

23. Inosine 5'-monophosphate phosphohydrolase, EC 3.1.3.5, 3.1.3.99
   H2O + IMP -> Phosphate + Inosine  (cytosol)
   Genes: BBH88_RS14335 and BBH88_RS14340
   KEGG R01126

24. inosine:phosphate alpha-D-ribosyltransferase, EC 2.4.2.1, 2.4.2.15
   Phosphate + Inosine <-> HYXN + Ribose 1-phosphate  (cytosol)
   Genes: BBH88_RS10600
   KEGG R01863

25. IMP:diphosphate phospho-D-ribosyltransferase, EC 2.4.2.8
   PRPP + HYXN -> PPi + H+ + IMP  (cytosol)
   Genes: BBH88_RS00345
   KEGG R01132

26. IMP:NAD+ oxidoreductase, EC 1.1.1.205
   H2O + NAD + IMP <-> NADH + H+ + XMP  (cytosol)
   Genes: BBH88_RS12675 and BBH88_RS00055
   KEGG R01130

27. Xanthosine-5'-phosphate:L-glutamine amido-ligase (AMP-forming), EC 6.3.5.2
   H2O + ATP + L-Glutamine + XMP -> PPi + AMP + L-Glutamate + 3 H+ + GMP  (cytosol)
   Genes: BBH88_RS04850
   KEGG R01231

28. Guanosine 5'-monophosphate phosphohydrolase, EC 3.1.3.5
   H2O + GMP -> Phosphate + Guanosine  (cytosol)
   Genes: BBH88_RS14335 and BBH88_RS14340
   KEGG R01227

29. ATP:GMP phosphotransferase, EC 2.7.4.8
   ATP + H+ + GMP <-> ADP + GDP  (cytosol)
   Genes: BBH88_RS12100
   KEGG R00332

30. Xanthosine 5'-phosphate phosphohydrolase, EC 3.1.3.5
   H2O + XMP -> Phosphate + Xanthosine  (cytosol)
   Genes: BBH88_RS14335 and BBH88_RS14340
   KEGG R02719

31. Xanthosine:orthophosphate ribosyltransferase, EC 2.4.2.-, 2.4.2.1
   Phosphate + Xanthosine <-> XAN + Ribose 1-phosphate  (cytosol)
   Genes: BBH88_RS10600
   KEGG R02297

32. XMP:pyrophosphate phosphoribosyltransferase, EC 2.4.2.22, 2.4.2.8
   PRPP + XAN -> PPi + H+ + XMP  (cytosol)
   Genes: BBH88_RS00345 or BBH88_RS01775
   KEGG R02142

33. Adenosine:phosphate alpha-D-ribosyltransferase, EC 2.4.2.1
   Phosphate + Adenosine <-> Adenine + Ribose 1-phosphate  (cytosol)
   Genes: BBH88_RS10600
   KEGG R01561

34. Adenine aminohydrolase, EC 3.5.4.2
   H2O + H+ + Adenine -> NH3 + HYXN  (cytosol)
   Genes: BBH88_RS04960 and BBH88_RS04585
   KEGG R01244

35. Deoxyinosine:orthophosphate ribosyltransferase, EC 2.4.2.1, 2.4.2.4
   Phosphate + Deoxyinosine <-> HYXN + deoxyribose-1-phosphate  (cytosol)
   Genes: BBH88_RS10600
   KEGG R02748

36. Deoxyadenosine:orthophosphate ribosyltransferase, EC 2.4.2.1
   Phosphate + Deoxyadenosine <-> Adenine + deoxyribose-1-phosphate  (cytosol)
   Genes: BBH88_RS10600
   KEGG R02557

37. AMP:diphosphate phospho-D-ribosyltransferase, EC 2.4.2.7, 2.4.2.8
   PRPP + Adenine -> PPi + AMP + H+  (cytosol)
   Genes: BBH88_RS07715
   KEGG R00190

38. Deoxyguanosine:orthophosphate ribosyltransferase, EC 2.4.2.1, 2.4.2.4
   Phosphate + Deoxyguanosine <-> Guanine + deoxyribose-1-phosphate  (cytosol)
   Genes: BBH88_RS10600
   KEGG R01969

39. 1-(5-Phosphoribosyl)-5-amino-4-carboxyimidazole:L-aspartate ligase (ADP-forming), EC 6.3.2.6
   ATP + L-Aspartate + 5'-Phosphoribosyl-4-carboxy-5-aminoimidazole -> ADP + Phosphate + H+ + SAICAR  (cytosol)
   Genes: BBH88_RS04910
   KEGG R04591

40. ATP:IDP phosphotransferase, EC 2.7.4.6
   ATP + IDP <-> ADP + ITP  (cytosol)
   Genes: BBH88_RS11225
   KEGG R00722

41. ADPribose ribophosphohydrolase, EC 3.6.1.-, 3.6.1.13, 3.6.1.21
   H2O + ADPribose -> AMP + 2 H+ + ribose-5-phosphate  (cytosol)
   Genes: BBH88_RS11440
   KEGG R01054_C00117xC03736

42. 2'-Deoxyadenosine 5'-diphosphate:oxidized-thioredoxin 2'-oxidoreductase, EC 1.17.4.1
   ADP + trdrd -> H2O + dADP + trdox  (cytosol)
   Genes: BBH88_RS17310 or BBH88_RS17315
   KEGG R02017

43. ATP:dAMP phosphotransferase, EC 2.7.4.11, 2.7.4.3
   ATP + H+ + dAMP <-> ADP + dADP  (cytosol)
   Genes: BBH88_RS00805
   KEGG R01547

44. ATP:dADP phosphotransferase, EC 2.7.4.6
   ATP + dADP <-> ADP + dATP  (cytosol)
   Genes: BBH88_RS11225
   KEGG R01137

45. ATP:GTP 3'-diphosphotransferase, EC 2.7.6.5
   ATP + GTP <-> AMP + 2 H+ + Guanosine 5'-triphosphate,3'-diphosphate  (cytosol)
   Genes: BBH88_RS07730 or BBH88_RS12890
   KEGG R00429

46. ATP diphosphate-lyase (cyclizing; 3',5'-cyclic-AMP-forming), EC 4.6.1.1
   ATP -> PPi + H+ + cAMP  (cytosol)
   Genes: (BBH88_RS12900 and BBH88_RS01040) or (BBH88_RS12900 and BBH88_RS01040)
   KEGG R00089

47. 2'-Deoxyguanosine 5'-diphosphate:oxidized-thioredoxin 2'-oxidoreductase, EC 1.17.4.1
   GDP + trdrd -> H2O + dGDP + trdox  (cytosol)
   Genes: BBH88_RS17310 or BBH88_RS17315
   KEGG R02019

48. ATP:(d)GMP phosphotransferase, EC 2.7.4.12, 2.7.4.8
   ATP + H+ + dGMP <-> ADP + dGDP  (cytosol)
   Genes: BBH88_RS12100
   KEGG R02090

49. ATP:dGDP phosphotransferase, EC 2.7.4.6
   ATP + dGDP <-> ADP + dGTP  (cytosol)
   Genes: BBH88_RS11225
   KEGG R01857

50. 2'-Deoxyguanosine 5'-monophosphate phosphohydrolase, EC 3.1.3.5
   H2O + dGMP -> Phosphate + Deoxyguanosine  (cytosol)
   Genes: BBH88_RS14335 and BBH88_RS14340
   KEGG R01968

51. ATP:deoxyguanosine 5'-phosphotransferase, EC 2.7.1.113
   ATP + Deoxyguanosine <-> ADP + H+ + dGMP  (cytosol)
   Genes: BBH88_RS00105 and BBH88_RS00100
   KEGG R01967

52. ATP:deoxyadenosine 5'-phosphotransferase, EC 2.7.1.76
   ATP + Deoxyadenosine <-> ADP + H+ + dAMP  (cytosol)
   Genes: BBH88_RS00105 and BBH88_RS00100
   KEGG R02089

53. 2'-Deoxyadenosine 5'-monophosphate phosphohydrolase, EC 3.1.3.5
   H2O + dAMP -> Phosphate + Deoxyadenosine  (cytosol)
   Genes: BBH88_RS14335 and BBH88_RS14340
   KEGG R02088

Genes: BBH88_RS00345, BBH88_RS10600, BBH88_RS04905, BBH88_RS09605, BBH88_RS00805, BBH88_RS04960, BBH88_RS04585, BBH88_RS14335, BBH88_RS14340, BBH88_RS04900, BBH88_RS04895, BBH88_RS04850, BBH88_RS00105, BBH88_RS00100, BBH88_RS18110, BBH88_RS07715, BBH88_RS04930, BBH88_RS11225, BBH88_RS18285, BBH88_RS12100, BBH88_RS04910, BBH88_RS01775, BBH88_RS04945, BBH88_RS11440, BBH88_RS04950, BBH88_RS17310, BBH88_RS17315, BBH88_RS07730, BBH88_RS12890, BBH88_RS12900, BBH88_RS01040, BBH88_RS04935, BBH88_RS12675, BBH88_RS00055, BBH88_RS04920, BBH88_RS04925, BBH88_RS04915, BBH88_RS04940

Subsystem: Purine metabolism